Cardiolipin Biosynthesis CL(18:4(6Z,9Z,12Z,15Z)/18:0/14:0/20:5(5Z,8Z,11Z,14Z,17Z)) (SMP0219445)

Organism: Homo sapiens
Category: Metabolite Pathway / Metabolic

Summary
Cardiolipin (CL) is an important component of the inner mitochondrial membrane where it constitutes about 20% of the total lipid composition. It is essential for the optimal function of numerous enzymes that are involved in mitochondrial energy metabolism (Wikipedia). Cardiolipin biosynthesis occurs mainly in the mitochondria, but there also exists an alternative synthesis route for CDP-diacylglycerol that takes place in the endoplasmic reticulum. This second route may supplement this pathway. All membrane-localized enzymes are coloured dark green in the image. First, dihydroxyacetone phosphate (or glycerone phosphate) from glycolysis is used by the cytosolic enzyme glycerol-3-phosphate dehydrogenase [NAD(+)] to synthesize sn-glycerol 3-phosphate. Second, the mitochondrial outer membrane enzyme glycerol-3-phosphate acyltransferase esterifies an acyl-group to the sn-1 position of sn-glycerol 3-phosphate to form 1-acyl-sn-glycerol 3-phosphate (lysophosphatidic acid or LPA). Third, the enzyme 1-acyl-sn-glycerol-3-phosphate acyltransferase converts LPA into phosphatidic acid (PA or 1,2-diacyl-sn-glycerol 3-phosphate) by esterifying an acyl-group to the sn-2 position of the glycerol backbone. PA is then transferred to the inner mitochondrial membrane to continue cardiolipin synthesis. Fourth, magnesium-dependent phosphatidate cytidylyltransferase catalyzes the conversion of PA into CDP-diacylglycerol. Fifth, CDP-diacylglycerol--glycerol-3-phosphate 3-phosphatidyltransferase synthesizes phosphatidylglycerophosphate (PGP). Sixth, phosphatidylglycerophosphatase and protein-tyrosine phosphatase dephosphorylates PGP to form phosphatidylglycerol (PG). Last, cardiolipin synthase catalyzes the synthesis of cardiolipin by transferring a phosphatidyl group from a second CDP-diacylglycerol to PG. It requires a divalent metal cation cofactor.

Proteins
Glycerol-3-phosphate dehydrogenase [NAD(+)], cytoplasmic (GPD1, P21695); 1-Acyl-sn-glycerol-3-phosphate acyltransferase epsilon (AGPAT5, Q9NUQ2); Phosphatidate cytidylyltransferase 2 (CDS2, O95674); CDP-diacylglycerol--glycerol-3-phosphate 3-phosphatidyltransferase, mitochondrial (PGS1, Q32NB8); Phosphatidylglycerophosphatase and protein-tyrosine phosphatase 1 (PTPMT1, Q8WUK0); Cardiolipin synthase (CRLS1, Q9UJA2); Glycerol-3-phosphate acyltransferase

Genes in the diagram
GPAM

Metabolites
CDP-DG(14:0/20:5(5Z,8Z,11Z,14Z,17Z)); Coenzyme A; Cytidine monophosphate; Cytidine triphosphate; Dihydroxyacetone phosphate; Glycerol 3-phosphate; Hydrogen Ion; LysoPA(18:4(6Z,9Z,12Z,15Z)/0:0); NAD; NADH; PA(18:4(6Z,9Z,12Z,15Z)/18:0); PG(16:0/16:0); Phosphate; Pyrophosphate; Stearidonoyl-CoA; Stearoyl-CoA; Water

Reactions among these elements
1. Dihydroxyacetone phosphate + NADH => Glycerol 3-phosphate + NAD; enzyme: Glycerol-3-phosphate dehydrogenase [NAD(+)], cytoplasmic (GPD1)
2. Stearidonoyl-CoA + Glycerol 3-phosphate => Coenzyme A + LysoPA(18:4(6Z,9Z,12Z,15Z)/0:0); enzyme: Glycerol-3-phosphate acyltransferase (GPAM)

References
PMID 16678169, PMID 21173190, PMID 22409430, PMID 18238778, PMID 16460752, PMID 24549054, PMID 7772607, PMID 14702039, PMID 17974005